Generated by homology with MetaCyc database (JunGeng/Microbiota-D3): inosine-5'-phosphate biosynthesis I
Organism: an organism or community that the file does not name
5 reactions and 5 genes.

1. inosine monophosphate cyclohydrolase;IMP cyclohydrolase, EC 3.5.4.10
   IMP + H2O ⇌ 5-formamido-1-(5-phospho-D-ribosyl)-imidazole-4-carboxamide  (system)
   Genes: WP_076632163.1
   Rhea 18448; KEGG R01127

2. phosphoribosylaminoimidazolecarboxamide formyltransferase;AICAR transformylase;aminoimidazole carboxamide ribonucleotide formyltransferase, EC 2.1.2.3
   5-amino-1-(5-phospho-D-ribosyl)imidazole-4-carboxamide + FORMYL-THF-GLU-N ⇌ 5-formamido-1-(5-phospho-D-ribosyl)-imidazole-4-carboxamide + H4PteGlun  (system)
   Genes: WP_076632163.1
   Rhea 22195; KEGG R04560

3. N5-carboxyaminoimidazole ribonucleotide mutase, EC 5.4.99.18
   N5-carboxyaminoimidazole ribonucleotide → 5-amino-1-(5-phospho-D-ribosyl)imidazole-4-carboxylate  (system)
   Genes: WP_016264836.1
   Evidence: PMID 8117684
   Rhea 13194; KEGG R07405

4. phosphoribosylaminoimidazole-succinocarboxamide synthase;phosphoribosylamidoimidazole-succinocarboxamide synthetase, EC 6.3.2.6
   ATP + L-aspartate + 5-amino-1-(5-phospho-D-ribosyl)imidazole-4-carboxylate → ADP + 5'-phosphoribosyl-4-(N-succinocarboxamide)-5-aminoimidazole + H+ + phosphate  (system)
   Genes: WP_011374364.1
   Rhea 22628; KEGG R04591

5. adenylosuccinate lyase;SAICAR lyase;5'-phosphoribosyl-4-(N-succinocarboxamide)-5-aminoimidazole lyase, EC 4.3.2.2
   5'-phosphoribosyl-4-(N-succinocarboxamide)-5-aminoimidazole ⇌ 5-amino-1-(5-phospho-D-ribosyl)imidazole-4-carboxamide + fumarate  (system)
   Genes: WP_016265578.1 or WP_076981375.1
   Rhea 23923; KEGG R04559

Genes: WP_076632163.1, WP_016264836.1, WP_016265578.1, WP_076981375.1, WP_011374364.1